One subsystem of model_rs_dm (Subasree514/Flux_Simulations), a genome-scale metabolic model of an organism or community that the file does not name: 14 reactions.

- NADPH + N-ACETYL-GLUTAMYL-P + H+ -> NADP + Pi + N-acetyl-L-glutamate 5-semialdehyde in the plastid. N-Acetyl-G-Glutamyl-Phosphate Reductase, Irreversible, Mitochondrial (EC 1.2.1.38), no gene assigned.
- 2 L-Arginine + 3 NADPH + 4 OXYGEN-MOLECULE + H+ -> 2 L-CITRULLINE + 3 NADP + 4 H2O + 2 Nitric oxide in the mitochondrion. NO synthesis from Arginine,Mitochondrial (EC 1.14.13.39), no gene assigned.
- L-Glutamate + N-acetyl-L-glutamate-5-semialdehyde <-> 2-KETOGLUTARATE + N(2)-Acetyl-L-Ornithine in the mitochondrion. Acetylornithine aminotransferase, Mitochondrial (EC 2.6.1.11), no gene assigned.
- L-Glutamate + N(2)-Acetyl-L-Ornithine -> L-ORNITHINE + ACETYL-GLU in the mitochondrion. glutamate N-acetyltransferase, Mitochondria (EC 2.3.1.35), no gene assigned.
- 3 NADPH + 4 OXYGEN-MOLECULE + H+ + 2 L-Arginine -> 3 NADP + 4 H2O + 2 Nitric oxide + 2 L-Citrulline in the peroxisome. NO synthesis from Arginine,Peroxisomal (EC 1.14.13.39), no gene assigned.
- L-Cystine + H2O <-> Thiocysteine + NH3 + Pyruvate in the glyoxysome. Cystine lyase, Apoplastic (EC 4.4.1.35), no gene assigned.
- H2O + L-Cystine <-> NH3 + Thiocysteine + Pyruvate in the vacuole. Cystine lyase, Vacuolar (EC 4.4.1.35), no gene assigned.
- L-Cysteine + O-Succinylhomoserine <-> L-CYSTATHIONINE + 2 H+ + Succinate in the plastid. Cystathionine gamma-synthase 1, chloroplastic (EC 2.5.1.48), no gene assigned.
- ACETYL-COA + L-Glutamate -> ACETYL-GLU + CO-A + H+ in the plastid. Probable amino-acid acetyltransferase NAGS2, chloroplastic (EC 2.3.1.1), no gene assigned.
- H2O + L-Cysteinylglycine -> L-Cysteine + Glycine in the cytoplasm. Cytosolic nonspecific dipeptidase,Cytoplasmic (EC 3.4.13.18), no gene assigned.
- H2O + L-Cystathionine <-> NH3 + L-Cysteine + 2-Oxobutanoate in the cytoplasm. Bifunctional cystathionine gamma-lyase, Cytoplasmic (EC 4.4.1.1), no gene assigned.
- Gamma-L-Glutamyl-L-Cysteine -> L-Cysteine + 5-Oxoprolinate in the cytoplasm. Oxoproline formation, no gene assigned.
- ATP + 2 H2O + 5-Oxoprolinate -> ADP + L-Glutamate + H+ + Pi in the cytoplasm. 5-oxoprolinase,Cytoplasmic (EC 3.5.2.9), no gene assigned.
- H2O + L-Cystine <-> NH3 + Pyruvate + Thiocysteine in the cytoplasm. Cystine lyase, Cytoplasmic (EC 4.4.1.35), no gene assigned.

Subsystem: Aminoacid metabolism